AGORA2 Campylobacter jejuni subsp jejuni LMG 23218: CoA synthesis
Organism: Campylobacter jejuni subsp jejuni LMG 23218
12 reactions and 11 genes.

1. acyl-carrier protein synthase (ACPS1), EC 2.7.8.7
   apoprotein + CoA => acyl carrier protein + H+ + adenosine 3,5-bismonophosphate(4-)  (cytosol)
   Genes: CJE102_RS03520

2. ATP:Pantothenate 4-Phosphotransferase (r0578), EC 2.7.1.33
   ATP + pantetheine <=> ADP + H+ + Pantetheine 4-phosphate  (cytosol)
   Genes: 889240.3.1400_9.peg

3. Phosphopantetheine Adenylyltransferase (Ec 2.7.7.3) (PTPAT)
   ATP + H+ + Pantetheine 4-phosphate => Dephospho-CoA + Diphosphate  (cytosol)
   Genes: 889240.3.1633_15.peg

4. Dephospho Coenzyme A Kinase (DPCOAK), EC 2.7.1.24
   ATP + Dephospho-CoA => ADP + CoA + H+  (cytosol)
   Genes: 889240.3.1583_12.peg

5. 2 dehydropantoate formaldehyde lyase 3 methyl 2 oxobutanoate forming (2DHPL)
   2-Dehydropantoate <=> 3-methyl-2-oxobutanoate + formaldehyde  (cytosol)
   Genes: CJE102_RS07145

6. 3-methyl-2-oxobutanoate hydroxymethyltransferase (MOHMT), EC 2.1.2.11
   3-methyl-2-oxobutanoate + H2O + 5,10-Methylenetetrahydrofolate => 2-Dehydropantoate + 5,6,7,8-Tetrahydrofolate  (cytosol)
   Genes: 889240.3.1183.peg

7. 2 dehydropantoate 2 reductase (DPRr), EC 1.1.1.169
   2-Dehydropantoate + H+ + NADPH <=> NADP+ + (R)-Pantoate  (cytosol)
   Genes: CJE102_RS06310 or WP_002870086.1

8. pantothenate synthase (PANTS), EC 6.3.2.1
   beta-alanine + ATP + (R)-Pantoate => AMP + H+ + (R)-Pantothenate + Diphosphate  (cytosol)
   Genes: 889240.3.1182.peg

9. Pantothenate Kinase (PNTK), EC 2.7.1.33
   ATP + (R)-Pantothenate => D-4-Phosphopantothenate + ADP + H+  (cytosol)
   Genes: 889240.3.1400_9.peg

10. Phosphopantothenate-Cysteine Ligase (PPNCL3), EC 6.3.2.-, 6.3.2.5
   D-4-Phosphopantothenate + ATP + L-cysteine => N-((R)-4-Phosphopantothenoyl)-L-cysteine + AMP + H+ + Diphosphate  (cytosol)
   Genes: CJE102_RS06030

11. Phosphopantothenoylcysteine Decarboxylase (PPCDC), EC 4.1.1.36
   N-((R)-4-Phosphopantothenoyl)-L-cysteine + H+ => CO2 + Pantetheine 4-phosphate  (cytosol)
   Genes: 889240.3.518.peg

12. (R)-4-Phosphopantothenate:L-Cysteine Ligase Ec:6.3.2.5 (r0671)
   D-4-Phosphopantothenate + CTP + L-cysteine => N-((R)-4-Phosphopantothenoyl)-L-cysteine + CMP + H+ + Diphosphate  (cytosol)
   Genes: 889240.3.518.peg

Genes: CJE102_RS07145, CJE102_RS03520, 889240.3.1583_12.peg, CJE102_RS06310, WP_002870086.1, 889240.3.1183.peg, 889240.3.1182.peg, 889240.3.1400_9.peg, 889240.3.518.peg, CJE102_RS06030, 889240.3.1633_15.peg